A KEGG organism pathway
Organism: Streptococcus equi subsp. zooepidemicus MGCS10565 (Prokaryotes > Bacteria > Bacilli > Streptococcus)
Projected from a reference pathway through KEGG orthologs, so not all of it need apply to this organism.

Reactions:
  Phosphatidate => CDP-diacylglycerol. CTP + Phosphatidate <=> Diphosphate + CDP-diacylglycerol (R01799, EC 2.7.7.41). Catalysed by phosphatidate cytidylyltransferase: cdsA (Sez_1767).
  1,2-Diacyl-sn-glycerol => Phosphatidate. ATP + 1,2-Diacyl-sn-glycerol <=> ADP + Phosphatidate (R02240, EC 2.7.1.107). Catalysed by diacylglycerol kinase (ATP): Sez_0785.
  sn-Glycerol 3-phosphate <=> Glycerone phosphate. sn-Glycerol 3-phosphate + NAD+ <=> Glycerone phosphate + NADH + H+ (R00842, EC 1.1.1.94). Catalysed by glycerol-3-phosphate dehydrogenase (NAD(P)+): Sez_0217.
  1-Acyl-sn-glycerol 3-phosphate => Phosphatidate. Phosphatidate + CoA <=> 1-Acyl-sn-glycerol 3-phosphate + Acyl-CoA (R02241, EC 2.3.1.51). Catalysed by 1-acyl-sn-glycerol-3-phosphate acyltransferase: Sez_0650.
  sn-Glycerol 3-phosphate <=> Glycerone phosphate. sn-Glycerol 3-phosphate + NADP+ <=> Glycerone phosphate + NADPH + H+ (R00844, EC 1.1.1.94). Catalysed by glycerol-3-phosphate dehydrogenase (NAD(P)+): Sez_0217.
  sn-Glycerol 3-phosphate => 1-Acyl-sn-glycerol 3-phosphate. Acyl phosphate + sn-Glycerol 3-phosphate <=> 1-Acyl-sn-glycerol 3-phosphate + Orthophosphate (R12241, EC 2.3.1.275). Catalysed by acyl phosphate:glycerol-3-phosphate acyltransferase: Sez_1150.
  CDP-diacylglycerol => Phosphatidylglycerophosphate. CDP-diacylglycerol + sn-Glycerol 3-phosphate <=> CMP + Phosphatidylglycerophosphate (R01801, EC 2.7.8.5). Catalysed by CDP-diacylglycerol---glycerol-3-phosphate 3-phosphatidyltransferase: pgsA (Sez_1940).
  Phosphatidylglycerophosphate => Phosphatidylglycerol. Phosphatidylglycerophosphate + H2O <=> Phosphatidylglycerol + Orthophosphate (R02029, EC 3.1.3.27). Catalysed by phosphatidylglycerophosphatase: Sez_1690.
  Phosphatidylglycerol => Cardiolipin. 2 Phosphatidylglycerol <=> Cardiolipin + Glycerol (R07390, EC 2.7.8.-). Catalysed by cardiolipin synthase A/B: cls (Sez_0947).

This pathway is Glycerophospholipid metabolism - Streptococcus equi subsp. zooepidemicus MGCS10565.
KEGG pathway sez00564
Class: Metabolism > Lipid metabolism
